One subsystem of Limosilactobacillus_vaginalis_MAG_02_testmultiplegenomes (TheMEMOLab/SalmonMicrobialGenomeAtlas_SMGA), a genome-scale metabolic model of Limosilactobacillus vaginalis: 7 reactions and 1 gene.

1. acetyl-CoA C-acyltransferase (butanoyl-CoA) (r), EC 2.3.1.16, 2.3.1.9
   Acetyl-CoA + Butanoyl-CoA <=> 3-Oxohexanoyl-CoA + Coenzyme A  (cytosol)
   Genes: Limosilactobacillus_vaginalis_MAG_02__testmultiplegenomes.RAST.CDS.1116 or Limosilactobacillus_vaginalis_MAG_02__testmultiplegenomes.RAST.CDS.1116

2. acetyl-CoA C-acyltransferase (hexanoyl-CoA) (r), EC 2.3.1.9
   Acetyl-CoA + Hexanoyl-CoA (n-C6:0CoA) <=> 3-Oxooctanoyl-CoA + Coenzyme A  (cytosol)
   Genes: Limosilactobacillus_vaginalis_MAG_02__testmultiplegenomes.RAST.CDS.1116

3. acetyl-CoA C-acyltransferase (octanoyl-CoA) (r), EC 2.3.1.16, 2.3.1.9
   Acetyl-CoA + Octanoyl-CoA (n-C8:0CoA) <=> 3-Oxodecanoyl-CoA + Coenzyme A  (cytosol)
   Genes: Limosilactobacillus_vaginalis_MAG_02__testmultiplegenomes.RAST.CDS.1116 or Limosilactobacillus_vaginalis_MAG_02__testmultiplegenomes.RAST.CDS.1116

4. acetyl-CoA C-acyltransferase (decanoyl-CoA) (r), EC 2.3.1.9
   Acetyl-CoA + Decanoyl-CoA (n-C10:0CoA) <=> 3-Oxododecanoyl-CoA + Coenzyme A  (cytosol)
   Genes: Limosilactobacillus_vaginalis_MAG_02__testmultiplegenomes.RAST.CDS.1116 or Limosilactobacillus_vaginalis_MAG_02__testmultiplegenomes.RAST.CDS.1116

5. acetyl-CoA C-acyltransferase (dodecanoyl-CoA) (r), EC 2.3.1.16, 2.3.1.9
   Acetyl-CoA + Dodecanoyl-CoA (n-C12:0CoA) <=> 3-Oxotetradecanoyl-CoA + Coenzyme A  (cytosol)
   Genes: Limosilactobacillus_vaginalis_MAG_02__testmultiplegenomes.RAST.CDS.1116 or Limosilactobacillus_vaginalis_MAG_02__testmultiplegenomes.RAST.CDS.1116

6. acetyl-CoA C-acyltransferase (tetradecanoyl-CoA) (r), EC 2.3.1.155, 2.3.1.16, 2.3.1.9
   Acetyl-CoA + Tetradecanoyl-CoA (n-C14:0CoA) <=> 3-oxopalmitoyl-CoA(4-) + Coenzyme A  (cytosol)
   Genes: Limosilactobacillus_vaginalis_MAG_02__testmultiplegenomes.RAST.CDS.1116

7. fatty-acyl-ACP hydrolase, reversed
   acyl carrier protein + proton + octadecanoate (n-C18:0) => Water + Octadecanoyl-ACP (n-C18:0ACP)  (cytosol)

Subsystem: Fatty acid oxidation